De Novo Triacylglycerol Biosynthesis TG(18:3(6Z,9Z,12Z)/18:1(9Z)/20:3(8Z,11Z,14Z)) (PW161251)

Organism: Bos taurus
Category: Metabolic
Propagated by homology from PW034216

Summary:
A triglyceride (TG, triacylglycerol, TAG, or triacylglyceride) is an ester derived from glycerol and three fatty acids. Triglycerides are the main constituents of body fat in humans and other animals, as well as vegetable fat. They are also present in the blood to enable the bidirectional transference of adipose fat and blood glucose from the liver, and are a major component of human skin oils. (Wikipedia) De novo biosynthesis of triglycerides is also known as the phosphatidic acid pathway, and it is mainly associated with the liver and adipose tissue. All membrane-localized enzymes are coloured dark green in the image. First, dihydroxyacetone phosphate (or glycerone phosphate) from glycolysis is used by the cytosolic enzyme glycerol-3-phosphate dehydrogenase [NAD(+)] to synthesize sn-glycerol 3-phosphate. Second, the mitochondrial outer membrane enzyme glycerol-3-phosphate acyltransferase esterifies an acyl-group to the sn-1 position of sn-glycerol 3-phosphate to form 1-acyl-sn-glycerol 3-phosphate (lysophosphatidic acid or LPA). The next three steps are localized to the endoplasmic reticulum membrane. The enzyme 1-acyl-sn-glycerol-3-phosphate acyltransferase converts LPA into phosphatidic acid (1,2-diacyl-sn-glycerol 3-phosphate) by esterifying an acyl-group to the sn-2 position of the glycerol backbone. Next, magnesium-dependent phosphatidate phosphatase catalyzes the conversion of phosphatidic acid into diacylglycerol. Last, the enzyme diacylglycerol O-acyltransferase synthesizes triacylglycerol from diacylglycerol and a fatty acyl-CoA.